One subsystem of Path2Models BMID000000140401, a genome-scale metabolic model of Geobacter sp. (strain M18): 10 reactions and 14 genes.
The model assigns no subsystems; reactions are grouped by the KEGG pathway of their KEGG reaction, so a group may be only a fragment of its pathway. Arrows are two-way because the pipeline did not curate directions.

reaction | equation | compartment | EC | gene rule | PMID
L-cysteine:[ThiI] sulfurtransferase | L-cysteine zwitterion + [Enzyme]-cysteine ⇌ L-alanine zwitterion + [Enzyme]-S-sulfanylcysteine | intracellular | 2.8.1.7 | GM18_1403 or GM18_1836 | -
ATP:4-amino-2-methyl-5-phosphomethylpyrimidine phosphotransferase | 2-Methyl-4-amino-5-hydroxymethylpyrimidine diphosphate + ADP ⇌ ATP + 4-amino-2-methyl-5-phosphonatomethylpyrimidine(2-) | intracellular | 2.7.4.7 | GM18_0635 or MetaCyc_GHZL_646_MONOMER | -
ATP:4-amino-5-hydroxymethyl-2-methylpyrimidine 5-phosphotransferase | H(+) + ADP + 4-amino-2-methyl-5-phosphonatomethylpyrimidine(2-) ⇌ ATP + 4-amino-5-hydroxymethyl-2-methylpyrimidine | intracellular | 2.7.1.49 | GM18_0635 or MetaCyc_GHZL_646_MONOMER | -
R03472 | 4-amino-5-hydroxymethyl-2-methylpyrimidine ⇌ 5-amino-1-(5-phosphonato-D-ribosyl)imidazol-3-ium | intracellular | - | GM18_0634 or GM18_4239 | -
2-methyl-4-amino-5-hydroxymethylpyrimidine-diphosphate:4-methyl-5-(2-phosphoethyl)-thiazole 2-methyl-4-aminopyridine-5-methenyltransferase | H(+) + 2-Methyl-4-amino-5-hydroxymethylpyrimidine diphosphate + 4-methyl-5-(2-phosphonatooxyethyl)thiazole(2-) ⇌ diphosphate(3-) + thiamine(1+) monophosphate(2-) | intracellular | 2.5.1.3 | GM18_0635 or GM18_3703 or MetaCyc_GHZL_3771_MONOMER | -
ATP:thiamin-phosphate phosphotransferase | ATP + thiamine(1+) monophosphate(2-) ⇌ ADP + Thiamine diphosphate | intracellular | 2.7.4.16 | GM18_3748 or MetaCyc_GHZL_3816_MONOMER | -
Thiamin diphosphate phosphohydrolase | H2O + Thiamine diphosphate ⇌ H(+) + thiamine(1+) monophosphate(2-) + phosphate | intracellular | 3.6.1.15 | GM18_3748 | -
1-Deoxy-D-xylulose-5-phosphate pyruvate-lyase (carboxylating) | H(+) + pyruvate + D-glyceraldehyde 3-phosphate ⇌ CO(2) + 1-deoxy-D-xylulose 5-phosphate(2-) | intracellular | 2.2.1.7 | GM18_1116 or GM18_3441 or MetaCyc_GHZL_1147_MONOMER or MetaCyc_GHZL_3496_MONOMER | -
2-(2-carboxy-4-methylthiazol-5-yl)ethyl phosphate isomerase | 2-(2-carboxy-4-methylthiazol-5-yl)ethyl phosphate ⇌ (R,Z)- 2-(2-carboxy-4-methylthiazol-5(2H)-ylidene)ethyl phosphate | intracellular | 5.3.99.10 | - | -
ATP:4-methyl-5-(2-hydroxyethyl)-thiazole 2-phosphotransferase | H(+) + ADP + 4-methyl-5-(2-phosphonatooxyethyl)thiazole(2-) ⇌ ATP + 5-(2-hydroxyethyl)-4-methylthiazole | intracellular | 2.7.1.50 | MetaCyc_GHZL_3771_MONOMER | -

Genes: GM18_3748, MetaCyc_GHZL_3816_MONOMER, GM18_1403, GM18_1836, GM18_0634, GM18_4239, GM18_0635, MetaCyc_GHZL_646_MONOMER, GM18_3703, MetaCyc_GHZL_3771_MONOMER, GM18_1116, GM18_3441, MetaCyc_GHZL_1147_MONOMER, MetaCyc_GHZL_3496_MONOMER

Subsystem: Thiamine metabolism